Acarbose and validamycin biosynthesis - Bifidobacterium longum subsp. longum JCM 1217
KEGG pathway blm00525
Organism: Bifidobacterium longum subsp. longum JCM 1217 (Prokaryotes > Bacteria > Actinomycetota > Bifidobacterium)
The steps and any description are KEGG's general ones. This genome's genes are matched to them by orthology.
Class: Metabolism > Biosynthesis of other secondary metabolites

[Reactions]
  D-Glucose 1-phosphate => dTDP-glucose. dTTP + D-Glucose 1-phosphate <=> Diphosphate + dTDP-glucose (R02328, EC 2.7.7.24). Catalysed by glucose-1-phosphate thymidylyltransferase: BLLJ_1801.
  dTDP-glucose => dTDP-4-oxo-6-deoxy-D-glucose. dTDP-glucose <=> dTDP-4-oxo-6-deoxy-D-glucose + H2O (R06513, EC 4.2.1.46). Catalysed by dTDP-glucose 4,6-dehydratase: BLLJ_1804.
